Lactobacillus agilis strain La3 (Tjmoutinho/Lactobacillus): Anthocyanin biosynthesis
Organism: Ligilactobacillus agilis
6 reactions and 1 gene.
The model file names no subsystems; reactions are grouped by the subsystem or pathway that their identifiers have in BiGG, VMH, KEGG or MetaCyc, so a group may be only a fragment of its pathway.

1. hydroxycinnamoyl-CoA:anthocyanidin 3,5-diglucoside 5-O-glucoside-6'''-O-hydroxycinnamoyltransferase (rxn07670_c), EC 2.3.1.153
   4-Coumaroyl-CoA + Pelargonin <=> CoA + Pelargonidin 3-O-beta-D-glucoside 5-O-(6-coumaroyl-beta-D-glucoside)  (cytosol)
   Genes: 1601_._9_._peg_._1557

2. hydroxycinnamoyl-CoA:anthocyanidin 3,5-diglucoside 5-O-glucoside-6'''-O-hydroxycinnamoyltransferase (rxn07721_c), EC 2.3.1.153
   Caffeoyl-CoA + Cyanin <=> CoA + Cyanidin 3-glucoside 5-caffeoylglucoside  (cytosol)
   Genes: 1601_._9_._peg_._1557

3. hydroxycinnamoyl-CoA:anthocyanidin 3,5-diglucoside 5-O-glucoside-6'''-O-hydroxycinnamoyltransferase (rxn07734_c), EC 2.3.1.153
   Caffeoyl-CoA + Delphin <=> CoA + Delphinidin 3-glucoside 5-caffoyl-glucoside  (cytosol)
   Genes: 1601_._9_._peg_._1557

4. hydroxycinnamoyl-CoA:anthocyanidin 3,5-diglucoside 5-O-glucoside-6'''-O-hydroxycinnamoyltransferase (rxn07673_c), EC 2.3.1.153
   4-Coumaroyl-CoA + Delphin <=> CoA + Delphinidin 3-O-beta-D-glucoside 5-O-(6-coumaroyl-beta-D-glucoside)  (cytosol)
   Genes: 1601_._9_._peg_._1557

5. hydroxycinnamoyl-CoA:anthocyanidin 3,5-diglucoside 5-O-glucoside-6'''-O-hydroxycinnamoyltransferase (rxn07720_c), EC 2.3.1.153
   Caffeoyl-CoA + Pelargonin <=> CoA + Pelargonidin 3-glucoside 5-caffeoylglucoside  (cytosol)
   Genes: 1601_._9_._peg_._1557

6. hydroxycinnamoyl-CoA:anthocyanidin 3,5-diglucoside 5-O-glucoside-6'''-O-hydroxycinnamoyltransferase (rxn07672_c), EC 2.3.1.153
   4-Coumaroyl-CoA + Cyanin <=> CoA + Cyanidin 3-O-beta-D-glucoside 5-O-(6-coumaroyl-beta-D-glucoside)  (cytosol)
   Genes: 1601_._9_._peg_._1557